Methane metabolism in Limosilactobacillus reuteri subsp. suis
Subsystem of Lactobacillus reuteri ATCC 53608 (Tjmoutinho/Lactobacillus), a genome-scale metabolic model of Limosilactobacillus reuteri subsp. suis. It holds 3 reactions and 5 genes.
The model file names no subsystems; reactions are grouped by the subsystem or pathway that their identifiers have in BiGG, VMH, KEGG or MetaCyc, so a group may be only a fragment of its pathway.

- D-arabino-6-Phospho-hex-3-ulose <-> D-fructose-6-phosphate in the cytosol. D-arabino-hex-3-ulose-6-phosphate isomerase (EC 5.3.1.27), encoded by 927703_._3_._peg_._1623.
- ATP + D-fructose-6-phosphate <-> ADP + H+ + D-fructose-1,6-bisphosphate in the cytosol. ATP:D-fructose-6-phosphate 1-phosphotransferase (EC 2.7.1.11), encoded by 927703_._3_._peg_._1295 or 927703_._3_._peg_._1833 or 927703_._3_._peg_._656.
- D-fructose-1,6-bisphosphate <-> Glycerone-phosphate + Glyceraldehyde3-phosphate in the cytosol. D-fructose-1,6-bisphosphate D-glyceraldehyde-3-phosphate-lyase (glycerone-phosphate-forming) (EC 4.1.2.13), encoded by 927703_._3_._peg_._470.

Genes: 927703_._3_._peg_._1295, 927703_._3_._peg_._1833, 927703_._3_._peg_._656, 927703_._3_._peg_._470, 927703_._3_._peg_._1623